One subsystem of M14_Zielinski_2017_core (PhysiCelldFBA/dfba_sbml_models), a genome-scale metabolic model of Homo sapiens: 3 reactions and 5 genes.
The model file names no subsystems; reactions are grouped by the subsystem or pathway that their identifiers have in BiGG, VMH, KEGG or MetaCyc, so a group may be only a fragment of its pathway.

1. glycogenin self-glucosylation
   Tyr-194 of apo-glycogenin protein (primer for glycogen synthesis) + 8 UDPglucose -> primed glycogenin (glycogenin-8[1,4-Glc]) + 8 H+ + 8 UDP  (cytosol)
   Genes: (GYG1 and GYS2) or (GYG2 and GYS1) or (GYG1 and GYS1) or (GYG2 and GYS2)

2. glycogen synthase (ggn -> glygn1)
   primed glycogenin (glycogenin-8[1,4-Glc]) + 3 UDPglucose -> glycogen, structure 1 (glycogenin-11[1,4-Glc]) + 3 H+ + 3 UDP  (cytosol)
   Genes: (GYG1 and GYS2) or (GYG2 and GYS2) or (GYG1 and GYS1) or (GYG2 and GYS1)

3. 1,4-alpha-glucan branching enzyme (glygn1 -> glygn2)
   glycogen, structure 1 (glycogenin-11[1,4-Glc]) -> glycogen, structure 2 (glycogenin-1,6-{7[1,4-Glc], 4[1,4-Glc]})  (cytosol)
   Genes: GBE1

Subsystem: Starch and sucrose metabolism